Glutamate metabolism in an organism or community that the file does not name
Subsystem of model (BioSystemsUM/merlinv4_paper), a genome-scale metabolic model of an organism or community that the file does not name. It holds 9 reactions and 24 genes.
The model file names no subsystems; reactions are grouped by the subsystem or pathway that their identifiers have in BiGG, VMH, KEGG or MetaCyc, so a group may be only a fragment of its pathway.

reaction | equation | compartment | EC | gene rule | PMID
2-Oxoglutarate+Reducedferredoxin+L-Glutamine=>L-Glutamate+H++Oxidizedferredoxin | 2-Oxoglutarate_C5H4O5 + 2 Reduced ferredoxin_Fe8S8XH2 + L-Glutamine_C5H10N2O3 => 2 L-Glutamate_C5H8NO4 + 2 H+_H + 2 Oxidized ferredoxin_Fe8S8X | 9 | 1.4.7.1 | maker_Scaffold_509-augustus-gene-0.139-mRNA-1 protein AED_0.13 eAED_0.13 QI_0|0.96|0.92|0.96|1|0.96|26|0|1434 | -
L-Glutamate+H+=>4-Aminobutanoate+CO2CO2 | L-Glutamate_C5H8NO4 + H+_H => 4-Aminobutanoate_C4H9NO2 + CO2 CO2_CO2 | 9 | 4.1.1.15 | maker_Scaffold_698-snap-gene-0.29-mRNA-1 protein AED_0.03 eAED_0.03 QI_0|1|0.33|1|1|1|3|0|531 | -
H++Nicotinamideadeninedinucleotide-reduced+Oxidizedglutathione=>Reducedglutathione+Nicotinamideadeninedinucleotide | H+_H + Nicotinamide adenine dinucleotide - reduced_C21H27N7O14P2 + Oxidized glutathione_C20H28N6O12S2 => 2 Reduced glutathione_C10H15N3O6S + Nicotinamide adenine dinucleotide_C21H26N7O14P2 | 9 | 1.8.1.7 | maker_Scaffold_371-augustus-gene-0.139-mRNA-1 protein AED_0.13 eAED_0.13 QI_30|1|1|1|0.92|0.92|14|96|556 | -
Succinicsemialdehyde+Nicotinamideadeninedinucleotide+H2OH2O=>Nicotinamideadeninedinucleotide-reduced+Succinate+H+ | Succinic semialdehyde_null + Nicotinamide adenine dinucleotide_C21H26N7O14P2 + H2O H2O_H2O => Nicotinamide adenine dinucleotide - reduced_C21H27N7O14P2 + Succinate_C4H4O4 + 2 H+_H | 11 | 1.2.1.24, 1.2.1.16 | genemark_Scaffold_1526-abinit-gene-0.21-mRNA-1 protein AED_0.21 eAED_0.21 QI_0|0.78|0.6|0.93|1|1|15|0|524 | -
Oxidizedglutathione+Nicotinamideadeninedinucleotidephosphate-reduced+H+=>Nicotinamideadeninedinucleotidephosphate+Reducedglutathione | Oxidized glutathione_C20H28N6O12S2 + Nicotinamide adenine dinucleotide phosphate - reduced_C21H26N7O17P3 + H+_H => Nicotinamide adenine dinucleotide phosphate_C21H25N7O17P3 + 2 Reduced glutathione_C10H15N3O6S | 11 | 1.8.1.7 | maker_Scaffold_371-augustus-gene-0.139-mRNA-1 protein AED_0.13 eAED_0.13 QI_30|1|1|1|0.92|0.92|14|96|556 | -
ATPC10H12N5O13P3+L-Glutamate+Ammonium=>H++L-Glutamine+Phosphate+ADPC10H12N5O10P2 | ATP C10H12N5O13P3_C10H12N5O13P3 + L-Glutamate_C5H8NO4 + Ammonium_NH4 => H+_H + L-Glutamine_C5H10N2O3 + Phosphate_HPO4 + ADP C10H12N5O10P2_C10H12N5O10P2 | 3 | 6.3.1.2 | genemark_Scaffold_1767-abinit-gene-0.4-mRNA-1 protein AED_0.20 eAED_0.22 QI_0|0.55|0.5|0.8|1|1|10|0|498 | -
H++L-Glutamate=>CO2CO2+4-Aminobutanoate | H+_H + L-Glutamate_C5H8NO4 => CO2 CO2_CO2 + 4-Aminobutanoate_C4H9NO2 | 3 | 4.1.1.15 | maker_Scaffold_698-snap-gene-0.29-mRNA-1 protein AED_0.03 eAED_0.03 QI_0|1|0.33|1|1|1|3|0|531 | -
Nicotinamideadeninedinucleotidephosphate+4-Aminobutanal+H2OH2O=>4-Aminobutanoate+Nicotinamideadeninedinucleotidephosphate-reduced+H+ | Nicotinamide adenine dinucleotide phosphate_C21H25N7O17P3 + 4-Aminobutanal_null + H2O H2O_H2O => 4-Aminobutanoate_C4H9NO2 + Nicotinamide adenine dinucleotide phosphate - reduced_C21H26N7O17P3 + 2 H+_H | 11 | 1.2.1.3 | genemark_Scaffold_1312-abinit-gene-0.9-mRNA-1 protein AED_0.12 eAED_0.13 QI_0|0.82|0.72|0.83|1|1|18|0|495 | -
L-Glutamate+Nicotinamideadeninedinucleotide+H2OH2O=>Nicotinamideadeninedinucleotide-reduced+2-Oxoglutarate+Ammonium+H+ | L-Glutamate_C5H8NO4 + Nicotinamide adenine dinucleotide_C21H26N7O14P2 + H2O H2O_H2O => Nicotinamide adenine dinucleotide - reduced_C21H27N7O14P2 + 2-Oxoglutarate_C5H4O5 + Ammonium_NH4 + H+_H | 11 | 1.4.1.4, 1.4.1.2, 1.4.1.3 | maker_Scaffold_1070-augustus-gene-0.65-mRNA-1 protein AED_0.12 eAED_0.13 QI_30|1|0.88|1|1|1|9|0|407 | -

Genes: maker_Scaffold_698-snap-gene-0.29-mRNA-1, protein, AED_0.03, eAED_0.03, QI_0|1|0.33|1|1|1|3|0|531, maker_Scaffold_509-augustus-gene-0.139-mRNA-1, AED_0.13, eAED_0.13, QI_0|0.96|0.92|0.96|1|0.96|26|0|1434, genemark_Scaffold_1526-abinit-gene-0.21-mRNA-1, AED_0.21, eAED_0.21, QI_0|0.78|0.6|0.93|1|1|15|0|524, genemark_Scaffold_1767-abinit-gene-0.4-mRNA-1, AED_0.20, eAED_0.22, QI_0|0.55|0.5|0.8|1|1|10|0|498, genemark_Scaffold_1312-abinit-gene-0.9-mRNA-1, AED_0.12, QI_0|0.82|0.72|0.83|1|1|18|0|495, maker_Scaffold_371-augustus-gene-0.139-mRNA-1, QI_30|1|1|1|0.92|0.92|14|96|556, maker_Scaffold_1070-augustus-gene-0.65-mRNA-1, QI_30|1|0.88|1|1|1|9|0|407